Methane metabolism in Zobellia galactanivorans
Subsystem of KBase model GCF_000973105.1, a genome-scale metabolic model of Zobellia galactanivorans. It holds 4 reactions and 7 genes.
The model file names no subsystems; reactions are grouped by the subsystem or pathway that their identifiers have in BiGG, VMH, KEGG or MetaCyc, so a group may be only a fragment of its pathway.

- D-arabino-6-Phospho-hex-3-ulose <-> D-fructose-6-phosphate in the cytosol. D-arabino-hex-3-ulose-6-phosphate isomerase (EC 5.3.1.27), encoded by ZOBGAL_RS18540. KEGG R05339.
- ATP + D-fructose-6-phosphate <-> ADP + H+ + D-fructose-1,6-bisphosphate in the cytosol. ATP:D-fructose-6-phosphate 1-phosphotransferase (EC 2.7.1.11), encoded by ZOBGAL_RS12385 and ZOBGAL_RS17575. KEGG R00756.
- H2O + D-fructose-1,6-bisphosphate -> Phosphate + D-fructose-6-phosphate in the cytosol. D-Fructose-1,6-bisphosphate 1-phosphohydrolase (EC 3.1.3.11), encoded by ZOBGAL_RS09995. KEGG R00762.
- D-fructose-1,6-bisphosphate <-> Glycerone-phosphate + Glyceraldehyde3-phosphate in the cytosol. D-fructose-1,6-bisphosphate D-glyceraldehyde-3-phosphate-lyase (glycerone-phosphate-forming) (EC 4.1.2.13), encoded by (ZOBGAL_RS17870 and ZOBGAL_RS03595) or ZOBGAL_RS18200. KEGG R01068.

Genes: ZOBGAL_RS12385, ZOBGAL_RS17575, ZOBGAL_RS09995, ZOBGAL_RS17870, ZOBGAL_RS03595, ZOBGAL_RS18200, ZOBGAL_RS18540